Organism: Edwardsiella tarda ATCC 23685
Category: Metabolite Pathway / Metabolic
Propagated by homology from SMP0000905

Summary:
The synthesis of amino sugars and nucleotide sugars starts with the phosphorylation of N-Acetylmuramic acid (MurNac) through its transport from the periplasmic space to the cytoplasm. Once in the cytoplasm, MurNac and water undergo a reversible reaction through a N-acetylmuramic acid 6-phosphate etherase, producing a D-lactic acid and N-Acetyl-D-Glucosamine 6-phosphate. This latter compound can also be introduced into the cytoplasm through a phosphorylating PTS permase in the inner membrane that allows for the transport of N-Acetyl-D-glucosamine from the periplasmic space. N-Acetyl-D-Glucosamine 6-phosphate can also be obtained from chitin dependent reactions. Chitin is hydrated through a bifunctional chitinase to produce chitobiose. This in turn gets hydrated by a beta-hexosaminidase to produce N-acetyl-D-glucosamine. The latter undergoes an atp dependent phosphorylation leading to the production of N-Acetyl-D-Glucosamine 6-phosphate. N-Acetyl-D-Glucosamine 6-phosphate is then be deacetylated in order to produce Glucosamine 6-phosphate through a N-acetylglucosamine-6-phosphate deacetylase. This compound can either be isomerized or deaminated into Beta-D-fructofuranose 6-phosphate through a glucosamine-fructose-6-phosphate aminotransferase and a glucosamine-6-phosphate deaminase respectively. Glucosamine 6-phosphate undergoes a reversible reaction to glucosamine 1 phosphate through a phosphoglucosamine mutase. This compound is then acetylated through a bifunctional protein glmU to produce a N-Acetyl glucosamine 1-phosphate. N-Acetyl glucosamine 1-phosphate enters the nucleotide sugar synthesis by reacting with UTP and hydrogen ion through a bifunctional protein glmU releasing pyrophosphate and a Uridine diphosphate-N-acetylglucosamine.This compound can either be isomerized into a UDP-N-acetyl-D-mannosamine or undergo a reaction with phosphoenolpyruvic acid through UDP-N-acetylglucosamine 1-carboxyvinyltransferase releasing a phosphate and a UDP-N-Acetyl-alpha-D-glucosamine-enolpyruvate. UDP-N-acetyl-D-mannosamine undergoes a NAD dependent dehydrogenation through a UDP-N-acetyl-D-mannosamine dehydrogenase, releasing NADH, a hydrogen ion and a UDP-N-Acetyl-alpha-D-mannosaminuronate, This compound is then used in the production of enterobacterial common antigens. UDP-N-Acetyl-alpha-D-glucosamine-enolpyruvate is reduced through a NADPH dependent UDP-N-acetylenolpyruvoylglucosamine reductase, releasing a NADP and a UDP-N-acetyl-alpha-D-muramate. The latter is also involved in the D-glutamine and D-glutamate metabolism.

Pathway: Amino Sugar and Nucleotide Sugar Metabolism I (SMP0432862)